Path2Models BMID000000140363: Vitamin B6 metabolism
Organism: Lactobacillus sakei subsp. sakei (strain 23K)
6 reactions and 1 gene.
The model assigns no subsystems; reactions are grouped by the KEGG pathway of their KEGG reaction, so a group may be only a fragment of its pathway. Arrows are two-way because the pipeline did not curate directions.

reaction | equation | compartment | EC | gene rule | PMID
MNXR4534_i: ATP:pyridoxal 5'-phosphotransferase | H(+) + pyridoxamine 5'-phosphate(1-) + ADP ⇌ ATP + pyridoxaminium(1+) | intracellular | 2.7.1.35 | LSA1352 | -
MNXR3064_i: pyridoxamine-5'-phosphate phosphohydrolase | H2O + pyridoxamine 5'-phosphate(1-) ⇌ pyridoxaminium(1+) + phosphate | intracellular | 3.1.3.74 | LSA1352 | -
MNXR4539_i: ATP:pyridoxine 5'-phosphotransferase | H(+) + pyridoxine 5'-phosphate(2-) + ADP ⇌ ATP + pyridoxine | intracellular | 2.7.1.-, 2.7.1.35 | LSA1352 | -
MNXR4141_i: pyridoxine-5'-phosphate phosphohydrolase | H2O + pyridoxine 5'-phosphate(2-) ⇌ pyridoxine + phosphate | intracellular | 3.1.3.74 | LSA1352 | -
MNXR4538_i: ATP:pyridoxal 5'-phosphotransferase | H(+) + pyridoxal 5'-phosphate + ADP ⇌ ATP + pyridoxal | intracellular | 2.7.1.35 | LSA1352 | -
MNXR4543_i: pyridoxal-5'-phosphate phosphohydrolase | pyridoxal + phosphate ⇌ pyridoxal 5'-phosphate + H2O | intracellular | 3.1.3.74 | LSA1352 | -